Citrate cycle (TCA cycle) in Clostridiales bacterium KLE1615
Subsystem of 1715004.0 (lanl/friendlyNets), a genome-scale metabolic model of Clostridiales bacterium KLE1615. It holds 7 reactions and 7 genes.
The model file names no subsystems; reactions are grouped by the subsystem or pathway that their identifiers have in BiGG, VMH, KEGG or MetaCyc, so a group may be only a fragment of its pathway.

1. (S)-malate hydro-lyase (fumarate-forming), EC 4.2.1.2
   L-Malate <=> H2O + Fumarate  (cytosol)
   Genes: WP_066560118.1 or WP_066560116.1 or WP_066563197.1

2. Isocitrate:NADP+ oxidoreductase (decarboxylating), EC 1.1.1.42
   Isocitrate + NADP <=> NADPH + H+ + Oxalosuccinate  (cytosol)
   Genes: WP_066562589.1

3. oxalosuccinate carboxy-lyase (2-oxoglutarate-forming), EC 1.1.1.42, 4.1.1.-
   Oxalosuccinate + H+ => 2-Oxoglutarate + CO2  (cytosol)
   Genes: WP_066562589.1

4. isocitrate hydro-lyase (cis-aconitate-forming), EC 4.2.1.3
   Isocitrate <=> cis-Aconitate + H2O  (cytosol)
   Genes: WP_066556671.1

5. citrate hydro-lyase (cis-aconitate-forming), EC 4.2.1.3, 4.2.1.4
   Citrate <=> H2O + cis-Aconitate  (cytosol)
   Genes: WP_066556671.1

6. acetyl-CoA:oxaloacetate C-acetyltransferase (thioester-hydrolysing), EC 2.3.3.1, 2.3.3.16, 2.3.3.3
   H2O + Acetyl-CoA + Oxaloacetate => CoA + H+ + Citrate  (cytosol)
   Genes: WP_066563555.1 or WP_066558140.1

7. Succinate:CoA ligase (IDP-forming), EC 6.2.1.4
   CoA + Succinate + ITP => Phosphate + Succinyl-CoA + IDP  (cytosol)